One subsystem of Model Exported from COBRA Toolbox (emilpaulitz/PCM), a genome-scale metabolic model of an organism or community that the file does not name: 6 reactions and 2 genes.

1. violaxanthin-neoxanthin isomerase (epoxide-opening), EC 5.3.99.9
   Violaxanthin + 0.447825 prot_standard → neoxanthin  (chloroplast)

2. violaxanthin-neoxanthin isomerase (epoxide-opening) (reversible), EC 5.3.99.9
   neoxanthin + 0.447825 prot_standard → Violaxanthin  (chloroplast)

3. rxn04758, EC 1.14.15.24
   neoxanthin + 28.0869 prot_G01197 → 9'-cis-Neoxanthin  (chloroplast)
   Genes: ATBay_0_4G32690

4. R06949 (reversible), EC 1.14.15.24
   9'-cis-Neoxanthin + 28.0869 prot_G01197 → neoxanthin  (chloroplast)
   Genes: ATBay_0_4G32690

5. rxn04758, EC 1.14.15.24
   neoxanthin + 0.413343 prot_G01287 → 9'-cis-Neoxanthin  (chloroplast)
   Genes: ATBay_0_5G51280

6. R06949 (reversible), EC 1.14.15.24
   9'-cis-Neoxanthin + 0.413343 prot_G01287 → neoxanthin  (chloroplast)
   Genes: ATBay_0_5G51280

Subsystem: MetaCyc:neoxanthin biosynthesis